Nucleotide salvage pathway in Bacillus subtilis subsp natto BEST195
Subsystem of AGORA2 Bacillus subtilis subsp natto BEST195, a genome-scale metabolic model of Bacillus subtilis subsp natto BEST195, version 2.01. It holds 4 reactions and 4 genes.

1. Adenine Phosphoribosyltransferase, EC 2.4.2.7, 2.4.2.8
   Adenine + 5-Phospho-alpha-D-ribose 1-diphosphate → AMP + Diphosphate  (cytosol)
   Genes: BSNT_RS13995

2. Guanine Phosphoribosyltransferase, EC 2.4.2.22, 2.4.2.7, 2.4.2.8
   Guanine + 5-Phospho-alpha-D-ribose 1-diphosphate → GMP + Diphosphate  (cytosol)
   Genes: BSNT_RS00410

3. Hypoxanthine Phosphoribosyltransferase (Hypoxanthine), EC 2.4.2.8
   Hypoxanthine + 5-Phospho-alpha-D-ribose 1-diphosphate → IMP + Diphosphate  (cytosol)
   Genes: BSNT_RS00410

4. uracil phosphoribosyltransferase, EC 2.4.2.9
   5-Phospho-alpha-D-ribose 1-diphosphate + uracil → Diphosphate + UMP  (cytosol)
   Genes: BSNT_RS08650 and (BSNT_RS08650 or BSNT_RS19635)